Phosphatidylcholine Biosynthesis PC(18:0/18:2(9Z,12Z)) (SMP0014369, PW015240)

Organism: Homo sapiens
Category: Metabolite Pathway / Metabolic

Summary:
Phosphatidylcholines (PC) are a class of phospholipids that incorporate a phosphocholine headgroup into a diacylglycerol backbone. They are the most abundant phospholipid in eukaryotic cell membranes and has both structural and signalling roles. In eukaryotes, there exist two phosphatidylcholine biosynthesis pathways: the Kennedy pathway and the methylation pathway. The Kennedy pathway begins with the direct phosphorylation of free choline into phosphocholine followed by conversion into CDP-choline and subsequently phosphatidylcholine. It is the major synthesis route in animals. The methylation pathway involves the 3 successive methylations of phosphatidylethanolamine to form phosphatidylcholine. The first reaction of the Kennedy pathway involves the cytosol-localized enzyme choline/ethanolamine kinase catalyzing the conversion of choline into phosphocholine. Second, choline-phosphate cytidylyltransferase, localized to the endoplasmic reticulum membrane, catalyzes the conversion of phosphocholine to CDP-choline. Last, choline/ethanolaminephosphotransferase catalyzes phosphatidylcholine biosynthesis from CDP-choline. It requires either magnesium or manganese ions as cofactors. A parallel Kennedy pathway forms phosphatidylethanolamine from ethanolamine - the only difference being a different enzyme, ethanolamine-phosphate cytidylyltransferase, catalyzing the second step. Phosphatidylethanolamine is also synthesized from phosphatidylserine in the mitochondrial membrane by phosphatidylserine decarboxylase. Phosphatidylethanolamine funnels into the methylation pathway in which phosphatidylethanolamine N-methyltransferase (PEMT) then catalyzes three sequential N-methylation steps to convert phosphatidylethanolamine to phosphatidylcholine. PEMT uses S-adenosyl-L-methionine as a methyl donor.

Proteins:
Phosphatidylethanolamine N-methyltransferase (PEMT, Q9UBM1); Phosphatidylserine decarboxylase proenzyme (PISD, Q9UG56); Ethanolamine-phosphate cytidylyltransferase (PCYT2, Q99447); Choline/ethanolaminephosphotransferase 1 (CEPT1, Q9Y6K0); Choline kinase alpha (CHKA, P35790); Choline-phosphate cytidylyltransferase A (PCYT1A, P49585)

Metabolites:
Adenosine diphosphate; Adenosine triphosphate; CDP-Choline; CDP-Ethanolamine; Carbon dioxide; Choline; Cytidine monophosphate; Cytidine triphosphate; DG(18:0/18:2(9Z,12Z)/0:0); Ethanolamine; Hydrogen Ion; O-Phosphoethanolamine; PC(18:0/18:2(9Z,12Z)); PE(18:0/18:2(9Z,12Z)); PE-NMe(18:0/18:2(9Z,12Z)); PE-NMe2(18:0/18:2(9Z,12Z)); PS(18:0/18:2(9Z,12Z)); Phosphorylcholine; Pyrophosphate; S-Adenosylhomocysteine; S-Adenosylmethionine

Steps:
1. Ethanolamine + Adenosine triphosphate => Adenosine diphosphate + Hydrogen Ion + O-Phosphoethanolamine; catalyst: Choline kinase alpha (CHKA); EC 2.7.1.82
2. Cytidine triphosphate + O-Phosphoethanolamine => CDP-Ethanolamine + Pyrophosphate; catalyst: Ethanolamine-phosphate cytidylyltransferase (PCYT2); EC 2.7.7.14
3. DG(18:0/18:2(9Z,12Z)/0:0) + CDP-Ethanolamine => Cytidine monophosphate + PE(18:0/18:2(9Z,12Z)); catalyst: Choline/ethanolaminephosphotransferase 1 (CEPT1)
4. PE(18:0/18:2(9Z,12Z)) + S-Adenosylmethionine => S-Adenosylhomocysteine + PE-NMe(18:0/18:2(9Z,12Z)); catalyst: Phosphatidylethanolamine N-methyltransferase (PEMT)
5. PE-NMe(18:0/18:2(9Z,12Z)) + S-Adenosylmethionine => S-Adenosylhomocysteine + PE-NMe2(18:0/18:2(9Z,12Z)); catalyst: Phosphatidylethanolamine N-methyltransferase (PEMT); EC 2.1.1.71
6. PE-NMe2(18:0/18:2(9Z,12Z)) + S-Adenosylmethionine => S-Adenosylhomocysteine + PC(18:0/18:2(9Z,12Z)); catalyst: Phosphatidylethanolamine N-methyltransferase (PEMT); EC 2.1.1.71
7. Choline + Adenosine triphosphate => Adenosine diphosphate + Phosphorylcholine; catalyst: Choline kinase alpha (CHKA)
8. Cytidine triphosphate + Phosphorylcholine => CDP-Choline + Pyrophosphate; catalyst: Choline-phosphate cytidylyltransferase A (PCYT1A); EC 2.7.7.15
9. DG(18:0/18:2(9Z,12Z)/0:0) + CDP-Choline => Cytidine monophosphate + PC(18:0/18:2(9Z,12Z)) + Hydrogen Ion; catalyst: Choline/ethanolaminephosphotransferase 1 (CEPT1)
10. PS(18:0/18:2(9Z,12Z)) => Carbon dioxide + PE(18:0/18:2(9Z,12Z)); catalyst: Phosphatidylserine decarboxylase proenzyme (PISD)

References:
PMID 19915674, PMID 22791820, PMID 10893425, PMID 24387990, PMID 24387991, PMID 7918629, PMID 9083101, PMID 14702039